A KEGG organism pathway
Organism: Williamsia herbipolensis (Prokaryotes > Bacteria > Actinomycetota > Williamsia) (part 3 of 8)
Derived from the reference map by orthology, which does not show that the pathway is active here.

[Reaction sequence 20]
5. N-Acetylornithine <=> L-Ornithine. N-Acetylornithine + H2O <=> Acetate + L-Ornithine (R00669, EC 3.5.1.16). Catalysed by acetylornithine deacetylase: OG579_09895. Alternatively: N-Acetylornithine + L-Glutamate <=> L-Ornithine + N-Acetyl-L-glutamate (R02282, EC 2.3.1.35). Catalysed by glutamate N-acetyltransferase / amino-acid N-acetyltransferase: argJ.

[Reaction sequence 21]
1. L-Aspartate <=> 4-Phospho-L-aspartate. Reaction R00480 (OG579_14235), as in step 1 of reaction sequence 10.
2. 4-Phospho-L-aspartate <=> L-Aspartate 4-semialdehyde. Reaction R02291 (OG579_14240), as in step 2 of reaction sequence 10.
3. L-Aspartate 4-semialdehyde <=> L-Homoserine. L-Homoserine + NAD+ <=> L-Aspartate 4-semialdehyde + NADH + H+ (R01773, EC 1.1.1.3). Catalysed by homoserine dehydrogenase: OG579_21815. Alternatively: L-Homoserine + NADP+ <=> L-Aspartate 4-semialdehyde + NADPH + H+ (R01775, EC 1.1.1.3). Catalysed by homoserine dehydrogenase: OG579_21815.
4. L-Homoserine <=> O-Phospho-L-homoserine. ATP + L-Homoserine <=> ADP + O-Phospho-L-homoserine (R01771, EC 2.7.1.39). Catalysed by homoserine kinase: thrB (OG579_21825).
5. O-Phospho-L-homoserine <=> L-Threonine. O-Phospho-L-homoserine + H2O <=> L-Threonine + Orthophosphate (R01466, EC 4.2.3.1). Catalysed by threonine synthase: thrC (OG579_21820).

[Reaction sequence 22 (genes listed for only part of it)]
1. Geranylgeranyl diphosphate <=> Prephytoene diphosphate. 2 Geranylgeranyl diphosphate <=> Diphosphate + Prephytoene diphosphate (R02065, EC 2.5.1.32). Catalysed by 15-cis-phytoene synthase: OG579_04375.
2. Prephytoene diphosphate <=> 15-cis-Phytoene. Prephytoene diphosphate <=> Diphosphate + 15-cis-Phytoene (R04218, EC 2.5.1.32). Catalysed by 15-cis-phytoene synthase: OG579_04375.
3. 15-cis-Phytoene <=> 15,9'-dicis-Phytofluene. Reaction R09653. No gene is listed for this step.
4. 15,9'-dicis-Phytofluene <=> 9,15,9'-tricis-zeta-Carotene. Reaction R09654. No gene is listed for this step.
5. 9,15,9'-tricis-zeta-Carotene <=> 9,9'-dicis-zeta-Carotene. Reaction R09655. No gene is listed for this step.
6. 9,9'-dicis-zeta-Carotene <=> 7,9,9'-tricis-Neurosporene. Reaction R09656. No gene is listed for this step.
7. 7,9,9'-tricis-Neurosporene <=> 7,9,7',9'-tetracis-Lycopene. Reaction R09658. No gene is listed for this step.
8. 7,9,7',9'-tetracis-Lycopene <=> Lycopene. Reaction R07512. No gene is listed for this step.
9. From the product of step 2: 15-cis-Phytoene <=> all-trans-Phytofluene. 15-cis-Phytoene + Acceptor <=> all-trans-Phytofluene + Reduced acceptor (R09692, EC 1.3.99.28, 1.3.99.29, 1.3.99.31). Catalysed by phytoene desaturase: crtI (OG579_04365).
10. all-trans-Phytofluene <=> all-trans-zeta-Carotene. all-trans-Phytofluene + Acceptor <=> all-trans-zeta-Carotene + Reduced acceptor (R04787, EC 1.3.99.28, 1.3.99.29, 1.3.99.31). Catalysed by phytoene desaturase: crtI.
11. all-trans-zeta-Carotene <=> all-trans-Neurosporene. all-trans-zeta-Carotene + Reduced acceptor + Oxygen <=> all-trans-Neurosporene + 2 H2O + Acceptor (R04798, EC 1.3.99.26, 1.3.99.28, 1.3.99.31). Catalysed by phytoene desaturase: crtI.
12. all-trans-Neurosporene <=> Lycopene. all-trans-Neurosporene + Reduced acceptor + Oxygen <=> Lycopene + Acceptor + 2 H2O (R04800, EC 1.3.99.26, 1.3.99.31). Catalysed by phytoene desaturase: crtI.

[Reaction sequence 23]
1. IMP <=> Xanthosine 5'-phosphate. IMP + NAD+ + H2O <=> Xanthosine 5'-phosphate + NADH + H+ (R01130, EC 1.1.1.205). Catalysed by IMP dehydrogenase: guaB (OG579_20990), OG579_20995.
2. Xanthosine 5'-phosphate <=> GMP. ATP + Xanthosine 5'-phosphate + Ammonia <=> AMP + Diphosphate + GMP (R01230, EC 6.3.5.2). Catalysed by GMP synthase (glutamine-hydrolysing): guaA (OG579_21005). Alternatively: ATP + Xanthosine 5'-phosphate + L-Glutamine + H2O <=> AMP + Diphosphate + GMP + L-Glutamate (R01231, EC 6.3.5.2). Catalysed by GMP synthase (glutamine-hydrolysing): guaA.
3. GMP <=> GDP. ATP + GMP <=> ADP + GDP (R00332, EC 2.7.4.8). Catalysed by guanylate kinase: gmk (OG579_01850).
4. GDP <=> GTP. ATP + GDP <=> ADP + GTP (R00330, EC 2.7.4.6). Catalysed by nucleoside-diphosphate kinase: ndk.

[Reaction sequence 24]
1. UMP <=> UDP. ATP + UMP <=> ADP + UDP (R00158, EC 2.7.4.22). Catalysed by uridylate kinase: pyrH (OG579_00745).
2. UDP <=> UTP. ATP + UDP <=> ADP + UTP (R00156, EC 2.7.4.6). Catalysed by nucleoside-diphosphate kinase: ndk.
3. UTP <=> CTP. ATP + UTP + Ammonia <=> ADP + Orthophosphate + CTP (R00571, EC 6.3.4.2). Catalysed by CTP synthase: OG579_03490. Alternatively: ATP + UTP + L-Glutamine + H2O <=> ADP + Orthophosphate + CTP + L-Glutamate (R00573, EC 6.3.4.2). Catalysed by CTP synthase: OG579_03490.
4. CTP <=> CDP. ATP + CDP <=> ADP + CTP (R00570, EC 2.7.4.6). Catalysed by nucleoside-diphosphate kinase: ndk.

[Reaction sequence 25]
1. L-Aspartate <=> 4-Phospho-L-aspartate. Reaction R00480 (OG579_14235), as in step 1 of reaction sequence 10.
2. 4-Phospho-L-aspartate <=> L-Aspartate 4-semialdehyde. Reaction R02291 (OG579_14240), as in step 2 of reaction sequence 10.
3. L-Aspartate 4-semialdehyde <=> L-2,4-Diaminobutanoate. L-Glutamate + L-Aspartate 4-semialdehyde <=> 2-Oxoglutarate + L-2,4-Diaminobutanoate (R06977, EC 2.6.1.76). Catalysed by diaminobutyrate-2-oxoglutarate transaminase: ectB (OG579_00520).
4. L-2,4-Diaminobutanoate <=> N(gamma)-Acetyldiaminobutyrate. L-2,4-Diaminobutanoate + Acetyl-CoA <=> N(gamma)-Acetyldiaminobutyrate + CoA (R06978, EC 2.3.1.178). Catalysed by L-2,4-diaminobutyric acid acetyltransferase: ectA (OG579_00525).
5. N(gamma)-Acetyldiaminobutyrate <=> Ectoine. N(gamma)-Acetyldiaminobutyrate <=> H2O + Ectoine (R06979, EC 4.2.1.108). Catalysed by L-ectoine synthase: OG579_00515.

[Reaction sequence 26]
1. L-Aspartate <=> Iminoaspartate. L-Aspartate + Oxygen <=> Iminoaspartate + Hydrogen peroxide (R00481, EC 1.4.3.16). Catalysed by L-aspartate oxidase: nadB (OG579_13075).
2. Iminoaspartate <=> Quinolinate. Quinolinate + 2 H2O + Orthophosphate <=> Iminoaspartate + Glycerone phosphate (R04292, EC 2.5.1.72). Catalysed by quinolinate synthase: nadA (OG579_04045).
3. Quinolinate <=> Nicotinate D-ribonucleotide. Nicotinate D-ribonucleotide + Diphosphate + CO2 <=> Quinolinate + 5-Phospho-alpha-D-ribose 1-diphosphate (R03348, EC 2.4.2.19). Catalysed by nicotinate-nucleotide pyrophosphorylase (carboxylating): nadC (OG579_04040).
4. Nicotinate D-ribonucleotide <=> Deamino-NAD+. ATP + Nicotinate D-ribonucleotide <=> Diphosphate + Deamino-NAD+ (R03005, EC 2.7.7.18). Catalysed by nicotinate-nucleotide adenylyltransferase: nadD (OG579_05315).
5. Deamino-NAD+ <=> NAD+. ATP + Deamino-NAD+ + Ammonia <=> AMP + Diphosphate + NAD+ (R00189, EC 6.3.1.5). Catalysed by NAD+ synthase: nadE (OG579_06350).

[Reaction sequence 27]
1. L-Valine <=> 3-Methyl-2-oxobutanoic acid. Reaction R01214 (OG579_04565), as in step 5 of reaction sequence 7.
2. 3-Methyl-2-oxobutanoic acid <=> 2-Dehydropantoate. 5,10-Methylenetetrahydrofolate + 3-Methyl-2-oxobutanoic acid + H2O <=> Tetrahydrofolate + 2-Dehydropantoate (R01226, EC 2.1.2.11). Catalysed by 3-methyl-2-oxobutanoate hydroxymethyltransferase: panB (OG579_04665).
3. 2-Dehydropantoate <=> (R)-Pantoate. (R)-Pantoate + NADP+ <=> 2-Dehydropantoate + NADPH + H+ (R02472, EC 1.1.1.169). Catalysed by 2-dehydropantoate 2-reductase: OG579_12420.
4. New starting compound: L-Aspartate <=> beta-Alanine. L-Aspartate <=> beta-Alanine + CO2 (R00489, EC 4.1.1.11, 4.1.1.15). Catalysed by aspartate 1-decarboxylase: OG579_09515; glutamate decarboxylase: OG579_03035.
5. (R)-Pantoate + beta-Alanine <=> Pantothenate. ATP + (R)-Pantoate + beta-Alanine <=> AMP + Diphosphate + Pantothenate (R02473, EC 6.3.2.1). Catalysed by pantoate--beta-alanine ligase: panC (OG579_09520).

[Reaction sequence 28]
1. Pantothenate <=> D-4'-Phosphopantothenate. ATP + Pantothenate <=> ADP + D-4'-Phosphopantothenate (R03018, EC 2.7.1.33). Catalysed by type I pantothenate kinase: coaA (OG579_20785); type III pantothenate kinase: OG579_09510.
2. D-4'-Phosphopantothenate <=> (R)-4'-Phosphopantothenoyl-L-cysteine. CTP + D-4'-Phosphopantothenate + L-Cysteine <=> CMP + Diphosphate + (R)-4'-Phosphopantothenoyl-L-cysteine (R04231, EC 6.3.2.5). Catalysed by phosphopantothenoylcysteine decarboxylase / phosphopantothenate---cysteine ligase: coaBC (OG579_01860).
3. (R)-4'-Phosphopantothenoyl-L-cysteine <=> Pantetheine 4'-phosphate. (R)-4'-Phosphopantothenoyl-L-cysteine <=> Pantetheine 4'-phosphate + CO2 (R03269, EC 4.1.1.36). Catalysed by phosphopantothenoylcysteine decarboxylase / phosphopantothenate---cysteine ligase: coaBC.
4. Pantetheine 4'-phosphate <=> Dephospho-CoA. ATP + Pantetheine 4'-phosphate <=> Diphosphate + Dephospho-CoA (R03035, EC 2.7.7.3). Catalysed by pantetheine-phosphate adenylyltransferase: coaD (OG579_00535).
5. Dephospho-CoA <=> CoA. ATP + Dephospho-CoA <=> ADP + CoA (R00130, EC 2.7.1.24). Catalysed by dephospho-CoA kinase: coaE (OG579_03705).

[Reaction sequence 29]
1. Pimeloyl-[acyl-carrier protein] <=> 8-Amino-7-oxononanoate. Pimeloyl-[acyl-carrier protein] + L-Alanine <=> 8-Amino-7-oxononanoate + Acyl-carrier protein + CO2 (R10124, EC 2.3.1.47). Catalysed by 8-amino-7-oxononanoate synthase: OG579_04075, OG579_11330.
2. New starting compound: Pimeloyl-CoA <=> 8-Amino-7-oxononanoate. Pimeloyl-CoA + L-Alanine <=> 8-Amino-7-oxononanoate + CoA + CO2 (R03210, EC 2.3.1.47). Catalysed by 8-amino-7-oxononanoate synthase: OG579_04075, OG579_11330.
3. 8-Amino-7-oxononanoate <=> 7,8-Diaminononanoate. S-Adenosyl-L-methionine + 8-Amino-7-oxononanoate <=> S-Adenosyl-4-methylthio-2-oxobutanoate + 7,8-Diaminononanoate (R03231, EC 2.6.1.62). Catalysed by adenosylmethionine---8-amino-7-oxononanoate aminotransferase: OG579_04080.
4. 7,8-Diaminononanoate <=> Dethiobiotin. ATP + 7,8-Diaminononanoate + CO2 <=> ADP + Orthophosphate + Dethiobiotin (R03182, EC 6.3.3.3). Catalysed by dethiobiotin synthetase: bioD (OG579_04070).
5. Dethiobiotin <=> Biotin. Dethiobiotin + Sulfur donor + 2 S-Adenosyl-L-methionine + 2 e- + 2 H+ <=> Biotin + 2 L-Methionine + 2 5'-Deoxyadenosine (R01078, EC 2.8.1.6). Catalysed by biotin synthase: bioB (OG579_04065).

[Reaction sequence 30]
1. Sulfate <=> Adenylyl sulfate. ATP + Sulfate <=> Diphosphate + Adenylyl sulfate (R00529, EC 2.7.7.4). Catalysed by bifunctional enzyme CysN/CysC: cysC (OG579_17700), cysC (OG579_18360); sulfate adenylyltransferase subunit 1: OG579_05090; sulfate adenylyltransferase subunit 2: OG579_05085, cysD (OG579_17695), cysD (OG579_18365).
2. Adenylyl sulfate <=> 3'-Phosphoadenylyl sulfate. ATP + Adenylyl sulfate <=> ADP + 3'-Phosphoadenylyl sulfate (R00509, EC 2.7.1.25). Catalysed by bifunctional enzyme CysN/CysC: cysC.
3. 3'-Phosphoadenylyl sulfate <=> Sulfite. Thioredoxin + 3'-Phosphoadenylyl sulfate <=> Thioredoxin disulfide + Sulfite + Adenosine 3',5'-bisphosphate (R02021, EC 1.8.4.8). Catalysed by phosphoadenosine phosphosulfate reductase: OG579_05080.
4. Sulfite <=> Hydrogen sulfide. Hydrogen sulfide + 3 NADP+ + 3 H2O <=> Sulfite + 3 NADPH + 3 H+ (R00858, EC 1.8.1.2). Catalysed by sulfite reductase (NADPH) flavoprotein alpha-component: OG579_02655. Alternatively: Hydrogen sulfide + 6 Oxidized ferredoxin + 3 H2O <=> Sulfite + 6 Reduced ferredoxin + 6 H+ (R00859, EC 1.8.7.1). Catalysed by sulfite reductase (ferredoxin): OG579_05075.

[Reaction sequence 31]
1. Acetyl-CoA <=> Malonyl-CoA. Reaction R00742 (OG579_06865, OG579_21395, OG579_04825), as in step 1 of reaction sequence 11.
2. Malonyl-CoA <=> Malonyl-[acyl-carrier protein]. Reaction R01626 (OG579_04810, OG579_09655, OG579_00225), as in step 2 of reaction sequence 11.
3. From the substrate of step 1: Acetyl-CoA <=> Acetyl-[acyl-carrier protein]. Acetyl-CoA + Acyl-carrier protein <=> CoA + Acetyl-[acyl-carrier protein] (R01624, EC 2.3.1.-). Catalysed by fatty acid synthase, bacteria type: OG579_00225.
4. Acetyl-[acyl-carrier protein] + Malonyl-[acyl-carrier protein] <=> Acetoacetyl-[acp]. Reaction R04355 (OG579_14495, OG579_17535, OG579_00225), as in step 1 of reaction sequence 1.
  Alternative to steps 3-4: Acetyl-CoA + Malonyl-[acyl-carrier protein] <=> Acetoacetyl-[acp]. Acetyl-CoA + Malonyl-[acyl-carrier protein] <=> Acetoacetyl-[acp] + CoA + CO2 (R10707, EC 2.3.1.180). Catalysed by 3-oxoacyl-[acyl-carrier-protein] synthase III: OG579_09675, OG579_13800.

[Reaction sequence 32]
1. L-Glutamate + L-Cysteine <=> gamma-L-Glutamyl-L-cysteine. ATP + L-Glutamate + L-Cysteine <=> ADP + Orthophosphate + gamma-L-Glutamyl-L-cysteine (R00894, EC 6.3.2.2). Catalysed by glutamate---cysteine ligase: egtA (OG579_12985); glutamate---cysteine ligase / carboxylate-amine ligase: OG579_16335.
2. New starting compound: L-Histidine <=> Hercynine. L-Histidine + 3 S-Adenosyl-L-methionine + H+ <=> Hercynine + 3 S-Adenosyl-L-homocysteine (R01169, EC 2.1.1.44). Catalysed by L-histidine Nalpha-methyltransferase: egtD (OG579_13000).
3. gamma-L-Glutamyl-L-cysteine + Hercynine <=> gamma-L-Glutamyl-S-(hercyn-2-yl)-L-cysteine S-oxide. Hercynine + gamma-L-Glutamyl-L-cysteine + Oxygen <=> gamma-L-Glutamyl-S-(hercyn-2-yl)-L-cysteine S-oxide + H2O (R11013, EC 1.14.99.50). Catalysed by gamma-glutamyl hercynylcysteine S-oxide synthase: egtB (OG579_12990).
4. gamma-L-Glutamyl-S-(hercyn-2-yl)-L-cysteine S-oxide <=> S-(Hercyn-2-yl)-L-cysteine S-oxide. gamma-L-Glutamyl-S-(hercyn-2-yl)-L-cysteine S-oxide + H2O <=> S-(Hercyn-2-yl)-L-cysteine S-oxide + L-Glutamate (R11021, EC 3.5.1.118). Catalysed by gamma-glutamyl hercynylcysteine S-oxide hydrolase: egtC (OG579_12995).
5. S-(Hercyn-2-yl)-L-cysteine S-oxide <=> Ergothioneine. S-(Hercyn-2-yl)-L-cysteine S-oxide + Reduced acceptor <=> Ergothioneine + Pyruvate + Ammonia + Acceptor (R11023, EC 4.4.1.36). Catalysed by hercynylcysteine S-oxide lyase: OG579_12400.

[Reaction sequence 33]
1. Decaprenol phosphate + UDP-N-acetyl-D-glucosamine <=> GlcNAc-pyrophosphoryldecaprenol. UDP-N-acetyl-D-glucosamine + Decaprenol phosphate <=> UMP + GlcNAc-pyrophosphoryldecaprenol (R12075, EC 2.7.8.35). Catalysed by UDP-GlcNAc:undecaprenyl-phosphate/decaprenyl-phosphate GlcNAc-1-phosphate transferase: OG579_21860.
2. GlcNAc-pyrophosphoryldecaprenol + dTDP-L-rhamnose <=> Rhamnosyl-N-acetyl-glucosaminyl-decaprenyl diphosphate. dTDP-L-rhamnose + GlcNAc-pyrophosphoryldecaprenol <=> dTDP + Rhamnosyl-N-acetyl-glucosaminyl-decaprenyl diphosphate (R12077, EC 2.4.1.289). Catalysed by N-acetylglucosaminyl-diphospho-decaprenol L-rhamnosyltransferase: OG579_21580.
3. Rhamnosyl-N-acetyl-glucosaminyl-decaprenyl diphosphate + UDP-alpha-D-galactofuranose <=> Glycolipid 3. UDP-alpha-D-galactofuranose + Rhamnosyl-N-acetyl-glucosaminyl-decaprenyl diphosphate <=> UDP + Glycolipid 3 (R12078, EC 2.4.1.287). Catalysed by rhamnopyranosyl-N-acetylglucosaminyl-diphospho-decaprenol beta-1,3/1,4-galactofuranosyltransferase: OG579_13500.
4. Glycolipid 3 <=> Glycolipid 4. UDP-alpha-D-galactofuranose + Glycolipid 3 <=> UDP + Glycolipid 4 (R12079, EC 2.4.1.287). Catalysed by rhamnopyranosyl-N-acetylglucosaminyl-diphospho-decaprenol beta-1,3/1,4-galactofuranosyltransferase: OG579_13500.
5. Glycolipid 4 <=> Glycolipid 5. UDP-alpha-D-galactofuranose + Glycolipid 4 <=> UDP + Glycolipid 5 (R12080, EC 2.4.1.288). Catalysed by galactofuranosylgalactofuranosylrhamnosyl-N-acetylglucosaminyl-diphospho-decaprenol beta-1,5/1,6-galactofuranosyltransferase: OG579_10610, OG579_11405.

[Reaction sequence 34 (genes listed for only part of it)]
1. Very-long-chain acyl-CoA <=> Very-long-chain alpha-carboxyacyl-CoA. ATP + Very-long-chain acyl-CoA + HCO3- <=> ADP + Orthophosphate + Very-long-chain alpha-carboxyacyl-CoA (R13256, EC 6.4.1.-). Catalysed by acetyl-CoA/propionyl-CoA/long-chain acyl-CoA carboxylase, biotin carboxylase, biotin carboxyl carrier protein: OG579_21395; long-chain acyl-CoA carboxylase carboxyl transferase subunit: OG579_11350; propionyl-CoA/long-chain acyl-CoA carboxylase carboxyl transferase subunit: OG579_21510; acyl-CoA carboxylase epsilon subunit: OG579_21505.
2. New starting compound: Meromycolic acid <=> Meromycoloyl-[acp Pks13]. ATP + Meromycolic acid + Acyl-carrier protein <=> AMP + Diphosphate + Meromycoloyl-[acp Pks13] (R13274, EC 6.2.1.-). Catalysed by fatty acyl-AMP ligase FadD32: fadD32 (OG579_11360).
3. Meromycoloyl-[acp Pks13] + Very-long-chain alpha-carboxyacyl-CoA + alpha,alpha-Trehalose <=> Trehalose mycolic-beta-ketoester. Meromycoloyl-[acp] + Very-long-chain alpha-carboxyacyl-CoA + alpha,alpha-Trehalose <=> Trehalose mycolic-beta-ketoester + CoA + CO2 + Acyl-carrier protein (R13275). Catalysed by polyketide synthase 13: pks13 (OG579_11355).
4. Trehalose mycolic-beta-ketoester <=> Trehalose monomycolate. Reaction R13276. No gene is listed for this step.
5. Trehalose monomycolate <=> Trehalose dimycolate. 2 Trehalose monomycolate <=> alpha,alpha-Trehalose + Trehalose dimycolate (R13277, EC 2.3.1.122). Catalysed by diacylglycerol O-acyltransferase / trehalose O-mycolyltransferase / mycolyltransferase Ag85: OG579_08060, OG579_11385, OG579_12935.
6. From the product of step 4: Trehalose monomycolate <=> mAGP. Trehalose monomycolate + AGP <=> alpha,alpha-Trehalose + mAGP (R13278, EC 2.3.1.-). Catalysed by diacylglycerol O-acyltransferase / trehalose O-mycolyltransferase / mycolyltransferase Ag85: OG579_08060, OG579_11385, OG579_12935.
7. From the product of step 4: Trehalose monomycolate + D-Glucose <=> Glucose monomycolate. Trehalose monomycolate + D-Glucose <=> alpha,alpha-Trehalose + Glucose monomycolate (R13280, EC 2.3.1.-). Catalysed by diacylglycerol O-acyltransferase / trehalose O-mycolyltransferase / mycolyltransferase Ag85: OG579_08060, OG579_11385, OG579_12935.

[Reaction sequence 35]
1. L-Glutamate <=> 4-Aminobutanoate. L-Glutamate <=> 4-Aminobutanoate + CO2 (R00261, EC 4.1.1.15). Catalysed by glutamate decarboxylase: OG579_03035.
2. 4-Aminobutanoate <=> Succinate semialdehyde. 4-Aminobutanoate + 2-Oxoglutarate <=> Succinate semialdehyde + L-Glutamate (R01648, EC 2.6.1.19). Catalysed by 4-aminobutyrate aminotransferase: OG579_09870.
3. Succinate semialdehyde <=> Succinate. Succinate semialdehyde + NAD+ + H2O <=> Succinate + NADH + H+ (R00713, EC 1.2.1.16). Catalysed by succinate-semialdehyde dehydrogenase / glutarate-semialdehyde dehydrogenase: OG579_09880, OG579_11725, OG579_13030. Alternatively: Succinate semialdehyde + NADP+ + H2O <=> Succinate + NADPH + H+ (R00714, EC 1.2.1.16, 1.2.1.79). Catalysed by succinate-semialdehyde dehydrogenase / glutarate-semialdehyde dehydrogenase: OG579_09880, OG579_11725, OG579_13030.

[Reaction sequence 36]
1. IMP <=> N6-(1,2-Dicarboxyethyl)-AMP. GTP + IMP + L-Aspartate <=> GDP + Orthophosphate + N6-(1,2-Dicarboxyethyl)-AMP (R01135, EC 6.3.4.4). Catalysed by adenylosuccinate synthase: OG579_09790.
2. N6-(1,2-Dicarboxyethyl)-AMP <=> AMP. N6-(1,2-Dicarboxyethyl)-AMP <=> Fumarate + AMP (R01083, EC 4.3.2.2). Catalysed by adenylosuccinate lyase: purB.
3. AMP <=> ADP. ATP + AMP <=> 2 ADP (R00127, EC 2.7.4.3). Catalysed by adenylate kinase: OG579_07125.
4. ADP <=> ATP. ATP + NDP <=> ADP + Nucleoside triphosphate (R00331, EC 2.7.4.6). Catalysed by nucleoside-diphosphate kinase: ndk.

[Reaction sequence 37]
1. alpha-D-Glucose <=> alpha-D-Glucose 6-phosphate. Reaction R01786 (OG579_04425, OG579_06145, OG579_18735), as in step 1 of reaction sequence 8. Alternatively: Reaction R02189 (OG579_01395), as in step 1 of reaction sequence 8.
2. alpha-D-Glucose 6-phosphate <=> D-Glucose 1-phosphate. D-Glucose 1-phosphate <=> alpha-D-Glucose 6-phosphate (R00959, EC 5.4.2.2). Catalysed by phosphoglucomutase: pgm (OG579_06400).
3. D-Glucose 1-phosphate <=> UDP-glucose. UTP + D-Glucose 1-phosphate <=> Diphosphate + UDP-glucose (R00289, EC 2.7.7.9). Catalysed by UTP--glucose-1-phosphate uridylyltransferase: OG579_19985.

[Reaction sequence 38]
1. Choline <=> Betaine aldehyde. Choline + Oxygen <=> Betaine aldehyde + Hydrogen peroxide (R01022, EC 1.1.3.17). Catalysed by choline oxidase: OG579_01030.
2. Betaine aldehyde <=> Betaine. Betaine aldehyde + NAD+ + H2O <=> Betaine + NADH + 2 H+ (R02565, EC 1.2.1.8). Catalysed by betaine-aldehyde dehydrogenase: OG579_01020, OG579_05170, OG579_21190. Alternatively: Betaine aldehyde + NADP+ + H2O <=> Betaine + NADPH + 2 H+ (R02566, EC 1.2.1.8). Catalysed by betaine-aldehyde dehydrogenase: OG579_01020, OG579_05170, OG579_21190. Alternatively: Betaine aldehyde + Oxygen + H2O <=> Betaine + Hydrogen peroxide (R08211, EC 1.1.3.17). Catalysed by choline oxidase: OG579_01030.

[Reaction sequence 39]
1. Glycine + Lipoylprotein <=> [Protein]-S8-aminomethyldihydrolipoyllysine + CO2 (R03425, EC 1.4.4.2). Catalysed by glycine cleavage system P protein (glycine dehydrogenase): gcvP (OG579_03190).
2. [Protein]-S8-aminomethyldihydrolipoyllysine + Tetrahydrofolate <=> Dihydrolipoylprotein + 5,10-Methylenetetrahydrofolate + Ammonia (R04125, EC 2.1.2.10). Catalysed by glycine cleavage system T protein (aminomethyltransferase): gcvT (OG579_04570).
3. Dihydrolipoylprotein <=> Lipoylprotein. Dihydrolipoylprotein + NAD+ <=> Lipoylprotein + NADH + H+ (R03815, EC 1.8.1.4). Catalysed by dihydrolipoyl dehydrogenase: lpdA.
4. From the substrate of step 2: Glycine + Tetrahydrofolate <=> Ammonia + 5,10-Methylenetetrahydrofolate. Glycine + Tetrahydrofolate + NAD+ <=> 5,10-Methylenetetrahydrofolate + Ammonia + CO2 + NADH + H+ (R01221, EC 1.4.1.27). Catalysed by glycine cleavage system P protein (glycine dehydrogenase): gcvP; dihydrolipoyl dehydrogenase: lpdA; glycine cleavage system T protein (aminomethyltransferase): gcvT; glycine cleavage system H protein: gcvH (OG579_03215).

[Reaction sequence 40]
1. D-Galactose <=> alpha-D-Galactose (R10619, EC 5.1.3.3). Catalysed by aldose 1-epimerase: OG579_18710.
2. alpha-D-Galactose <=> alpha-D-Galactose 1-phosphate. ATP + alpha-D-Galactose <=> ADP + alpha-D-Galactose 1-phosphate (R01092, EC 2.7.1.6). Catalysed by galactokinase: galK (OG579_20595).
3. alpha-D-Galactose 1-phosphate + UDP-glucose <=> UDP-alpha-D-galactose + D-Glucose 1-phosphate. UDP-glucose + alpha-D-Galactose 1-phosphate <=> D-Glucose 1-phosphate + UDP-alpha-D-galactose (R00955, EC 2.7.7.12). Catalysed by UDPglucose--hexose-1-phosphate uridylyltransferase: galT (OG579_20600).
4. UDP-alpha-D-galactose <=> UDP-glucose. UDP-glucose <=> UDP-alpha-D-galactose (R00291, EC 5.1.3.2). Catalysed by UDP-glucose 4-epimerase: galE (OG579_01315), OG579_08880.

[Reaction sequence 41]
1. 3-Methyl-2-oxobutanoic acid + Acetyl-CoA <=> alpha-Isopropylmalate. alpha-Isopropylmalate + CoA <=> Acetyl-CoA + 3-Methyl-2-oxobutanoic acid + H2O (R01213, EC 2.3.3.13). Catalysed by 2-isopropylmalate synthase: leuA (OG579_14195).
2. alpha-Isopropylmalate => (2R,3S)-3-Isopropylmalate. alpha-Isopropylmalate <=> 2-Isopropylmaleate + H2O (R03968, EC 4.2.1.33). Catalysed by 3-isopropylmalate/(R)-2-methylmalate dehydratase large subunit: leuC (OG579_05415); 3-isopropylmalate/(R)-2-methylmalate dehydratase small subunit: leuD (OG579_05410). Then: (2R,3S)-3-Isopropylmalate <=> 2-Isopropylmaleate + H2O (R04001, EC 4.2.1.33). Catalysed by 3-isopropylmalate/(R)-2-methylmalate dehydratase large subunit: leuC; 3-isopropylmalate/(R)-2-methylmalate dehydratase small subunit: leuD.
3. (2R,3S)-3-Isopropylmalate <=> 4-Methyl-2-oxopentanoate. (2R,3S)-3-Isopropylmalate + NAD+ <=> (2S)-2-Isopropyl-3-oxosuccinate + NADH + H+ (R04426, EC 1.1.1.85). Catalysed by 3-isopropylmalate dehydrogenase: OG579_05475, OG579_09565. Then: 4-Methyl-2-oxopentanoate + CO2 <=> (2S)-2-Isopropyl-3-oxosuccinate (R01652). Non-enzymatic.

[Reaction sequence 42]
1. D-Glucose 1-phosphate <=> dTDP-glucose. dTTP + D-Glucose 1-phosphate <=> Diphosphate + dTDP-glucose (R02328, EC 2.7.7.24). Catalysed by glucose-1-phosphate thymidylyltransferase: rfbA (OG579_15830).
2. dTDP-glucose <=> dTDP-4-oxo-6-deoxy-D-glucose. dTDP-glucose <=> dTDP-4-oxo-6-deoxy-D-glucose + H2O (R06513, EC 4.2.1.46). Catalysed by dTDP-glucose 4,6-dehydratase: rfbB (OG579_15825).
3. dTDP-4-oxo-6-deoxy-D-glucose <=> dTDP-4-dehydro-beta-L-rhamnose (R06514, EC 5.1.3.13). Catalysed by dTDP-4-dehydrorhamnose 3,5-epimerase: OG579_15835.
4. dTDP-4-dehydro-beta-L-rhamnose <=> dTDP-L-rhamnose. dTDP-L-rhamnose + NADP+ <=> dTDP-4-dehydro-beta-L-rhamnose + NADPH + H+ (R02777, EC 1.1.1.133). Catalysed by dTDP-4-dehydrorhamnose reductase: rfbD (OG579_21575).

[Reaction sequence 43 (genes listed for only part of it)]
1. D-Glucose 1-phosphate <=> UDP-glucose. Reaction R00289 (OG579_19985), as in step 3 of reaction sequence 37.
2. UDP-glucose <=> Amylose. UDP-glucose + Amylose <=> UDP + Amylose (R00292, EC 2.4.1.11). Catalysed by glycogen synthase: OG579_05715.
3. From the substrate of step 1: D-Glucose 1-phosphate <=> ADP-glucose. ATP + D-Glucose 1-phosphate <=> Diphosphate + ADP-glucose (R00948, EC 2.7.7.27). Catalysed by glucose-1-phosphate adenylyltransferase: glgC (OG579_05900).
4. ADP-glucose <=> Amylose. Reaction R02421. No gene is listed for this step.
5. Amylose <=> Starch (R02110, EC 2.4.1.18). Catalysed by 1,4-alpha-glucan branching enzyme: glgB (OG579_00075); 1,4-alpha-glucan branching enzyme: OG579_05710.

[Reaction sequence 44]
1. Octanoyl-[acp] <=> [Lipoyl-carrier protein E2]-N6-octanoyl-L-lysine. Octanoyl-[acp] + Lipoyl-carrier protein E2 <=> [Lipoyl-carrier protein E2]-N6-octanoyl-L-lysine + Acyl-carrier protein (R12427, EC 2.3.1.181). Catalysed by lipoyl(octanoyl) transferase: lipB (OG579_04590).
2. [Lipoyl-carrier protein E2]-N6-octanoyl-L-lysine <=> Enzyme N6-(dihydrolipoyl)lysine. [Lipoyl-carrier protein E2]-N6-octanoyl-L-lysine + [Fe-S] cluster scaffold protein carrying a [4Fe-4S]2+ cluster + 2 S-Adenosyl-L-methionine + 2 Reduced [2Fe-2S] ferredoxin + 8 H+ <=> Enzyme N6-(dihydrolipoyl)lysine + [Fe-S] cluster scaffold protein + 2 Hydrogen sulfide + 4 Fe2+ + 2 L-Methionine + 2 5'-Deoxyadenosine + 2 Oxidized [2Fe-2S] ferredoxin (R12423, EC 2.8.1.8). Catalysed by lipoyl synthase: lipA (OG579_04595).
3. From the substrate of step 1: Octanoyl-[acp] <=> [Glycine cleavage system H]-N6-octanoyl-L-lysine. Octanoyl-[acp] + Glycine cleavage system H <=> [Glycine cleavage system H]-N6-octanoyl-L-lysine + Acyl-carrier protein (R12428, EC 2.3.1.181). Catalysed by lipoyl(octanoyl) transferase: lipB.
4. [Glycine cleavage system H]-N6-octanoyl-L-lysine <=> Dihydrolipoylprotein. [Glycine cleavage system H]-N6-octanoyl-L-lysine + [Fe-S] cluster scaffold protein carrying a [4Fe-4S]2+ cluster + 2 S-Adenosyl-L-methionine + 2 Reduced [2Fe-2S] ferredoxin + 8 H+ <=> Dihydrolipoylprotein + [Fe-S] cluster scaffold protein + 2 Hydrogen sulfide + 4 Fe2+ + 2 L-Methionine + 2 5'-Deoxyadenosine + 2 Oxidized [2Fe-2S] ferredoxin (R12424, EC 2.8.1.8). Catalysed by lipoyl synthase: lipA.

[Reaction sequence 45]
1. 3-Phospho-D-glycerate <=> 3-Phosphonooxypyruvate. 3-Phospho-D-glycerate + NAD+ <=> 3-Phosphonooxypyruvate + NADH + H+ (R01513, EC 1.1.1.95). Catalysed by D-3-phosphoglycerate dehydrogenase / 2-oxoglutarate reductase: serA (OG579_05480).
2. 3-Phosphonooxypyruvate <=> O-Phospho-L-serine. O-Phospho-L-serine + 2-Oxoglutarate <=> 3-Phosphonooxypyruvate + L-Glutamate (R04173, EC 2.6.1.52). Catalysed by phosphoserine aminotransferase: serC (OG579_18615).
3. O-Phospho-L-serine <=> L-Serine. O-Phospho-L-serine + H2O <=> L-Serine + Orthophosphate (R00582, EC 3.1.3.3). Catalysed by phosphoserine phosphatase: serB (OG579_05785); phosphoserine phosphatase: OG579_09660.

[Reaction sequence 46]
1. Dimethylallyl diphosphate + Isopentenyl diphosphate <=> Geranyl diphosphate. Dimethylallyl diphosphate + Isopentenyl diphosphate <=> Diphosphate + Geranyl diphosphate (R01658, EC 2.5.1.1). Catalysed by geranylgeranyl diphosphate synthase, type I: OG579_04360.
2. Geranyl diphosphate + Isopentenyl diphosphate <=> trans,trans-Farnesyl diphosphate. Geranyl diphosphate + Isopentenyl diphosphate <=> Diphosphate + trans,trans-Farnesyl diphosphate (R02003, EC 2.5.1.10). Catalysed by geranylgeranyl diphosphate synthase, type I: OG579_04360.
3. trans,trans-Farnesyl diphosphate + Isopentenyl diphosphate <=> Geranylgeranyl diphosphate. trans,trans-Farnesyl diphosphate + Isopentenyl diphosphate <=> Diphosphate + Geranylgeranyl diphosphate (R02061, EC 2.5.1.29). Catalysed by geranylgeranyl diphosphate synthase, type I: OG579_04360.

[Reaction sequence 47]
1. L-Glutamate <=> L-Glutamyl 5-phosphate. ATP + L-Glutamate <=> ADP + L-Glutamyl 5-phosphate (R00239, EC 2.7.2.11). Catalysed by glutamate 5-kinase: proB (OG579_00500).
2. L-Glutamyl 5-phosphate <=> L-Glutamate 5-semialdehyde. L-Glutamate 5-semialdehyde + Orthophosphate + NADP+ <=> L-Glutamyl 5-phosphate + NADPH + H+ (R03313, EC 1.2.1.41). Catalysed by glutamate-5-semialdehyde dehydrogenase: OG579_05330.
3. L-Glutamate 5-semialdehyde <=> (S)-1-Pyrroline-5-carboxylate. L-Glutamate 5-semialdehyde <=> (S)-1-Pyrroline-5-carboxylate + H2O (R03314). Non-enzymatic.
4. (S)-1-Pyrroline-5-carboxylate <=> L-Proline. L-Proline + NADP+ <=> (S)-1-Pyrroline-5-carboxylate + NADPH + H+ (R01251, EC 1.5.1.2). Catalysed by pyrroline-5-carboxylate reductase: proC (OG579_08895).

[Reaction sequence 48]
1. Propanoyl-CoA <=> (S)-Methylmalonyl-CoA. ATP + Propanoyl-CoA + HCO3- <=> ADP + Orthophosphate + (S)-Methylmalonyl-CoA (R01859, EC 6.4.1.3). Catalysed by acetyl-CoA/propionyl-CoA/long-chain acyl-CoA carboxylase, biotin carboxylase, biotin carboxyl carrier protein: OG579_21395; acetyl-CoA/propionyl-CoA carboxylase carboxyl transferase subunit: OG579_04825; propionyl-CoA/long-chain acyl-CoA carboxylase carboxyl transferase subunit: OG579_21510; acyl-CoA carboxylase epsilon subunit: OG579_21505.
2. (S)-Methylmalonyl-CoA <=> (R)-Methylmalonyl-CoA. (R)-Methylmalonyl-CoA <=> (S)-Methylmalonyl-CoA (R02765, EC 5.1.99.1). Catalysed by methylmalonyl-CoA/ethylmalonyl-CoA epimerase: mce (OG579_00045).

The pathway described above: Metabolic pathways - Williamsia herbipolensis
KEGG pathway whr01100
